One subsystem of EMBL GEMs Mycobacterium houstonense type strain ATCC 49403, a genome-scale metabolic model of Mycobacterium houstonense type strain ATCC 49403: 6 reactions and 10 genes.
The model file names no subsystems; reactions are grouped by the subsystem or pathway that their identifiers have in BiGG, VMH, KEGG or MetaCyc, so a group may be only a fragment of its pathway.

1. Fatty acid  CoA ligase  hexadecanoate, EC 6.2.1.3
   ATP + CoA + Hexadecanoate (n-C16:0) => AMP + Palmitoyl-CoA (n-C16:0CoA) + Diphosphate  (cytosol)
   Genes: WP_066895868.1 or WP_066897066.1 or WP_066897858.1 or WP_066899412.1 or WP_066899474.1 or WP_066899916.1 or WP_066901870.1 or WP_066902123.1 or WP_074133117.1

2. Fatty acid  CoA ligase  hexadecenoate
   ATP + CoA + Hexadecenoate (n-C16:1) => AMP + Hexadecenoyl-CoA (n-C16:1CoA) + Diphosphate  (cytosol)
   Genes: WP_066895868.1 or WP_066899474.1 or WP_066899916.1 or WP_066901870.1 or WP_066902123.1

3. Fatty acid  CoA ligase  octadecanoate, EC 6.2.1.3
   ATP + CoA + Octadecanoate (n-C18:0) => AMP + Diphosphate + Stearoyl-CoA (n-C18:0CoA)  (cytosol)
   Genes: WP_066899916.1

4. Fatty acid  CoA ligase  octadecenoate
   ATP + CoA + Octadecenoate (n-C18:1) => AMP + Octadecenoyl-CoA (n-C18:1CoA) + Diphosphate  (cytosol)
   Genes: WP_066895868.1 or WP_066897339.1 or WP_066899474.1 or WP_066899916.1 or WP_066901870.1 or WP_066902123.1

5. Fatty-acid--CoA ligase
   ATP + CoA + Arachidic acid => AMP + Diphosphate + Arachidyl coenzyme A  (cytosol)
   Genes: WP_066899916.1

6. Fatty-acid--CoA ligase (octanoate), EC 6.2.1.3
   ATP + CoA + Octanoate (n-C8:0) => AMP + Octanoyl-CoA (n-C8:0CoA) + Diphosphate  (cytosol)
   Genes: WP_066897066.1 or WP_066899916.1 or WP_074133117.1

Subsystem: Fatty acid activation